Pyrimidine metabolism - Staphylococcus haemolyticus Sh29/312/L2
KEGG pathway shh00240
Organism: Staphylococcus haemolyticus Sh29/312/L2 (Prokaryotes > Bacteria > Bacilli > Staphylococcus)
Derived from the reference map by orthology, which does not show that the pathway is active here.
Class: Metabolism > Nucleotide metabolism

## Pyrimidine ribonucleotide biosynthesis, UMP => UDP/UTP,CDP/CTP (module M00052, complete in this genome)
(1) UMP <=> UDP. ATP + UMP <=> ADP + UDP (R00158, EC 2.7.4.22). Catalysed by uridylate kinase: smbA (ShL2_01589).
(2) UDP <=> UTP. ATP + UDP <=> ADP + UTP (R00156, EC 2.7.4.6). Catalysed by nucleoside-diphosphate kinase: ndk (ShL2_01328).
(3) UTP => CTP. ATP + UTP + Ammonia <=> ADP + Orthophosphate + CTP (R00571, EC 6.3.4.2). Catalysed by CTP synthase: ctrA (ShL2_00799). Alternatively: ATP + UTP + L-Glutamine + H2O <=> ADP + Orthophosphate + CTP + L-Glutamate (R00573, EC 6.3.4.2). Catalysed by CTP synthase: ctrA.
(4) CTP <=> CDP. ATP + CDP <=> ADP + CTP (R00570, EC 2.7.4.6). Catalysed by nucleoside-diphosphate kinase: ndk.

## Deoxyribonucleotide biosynthesis, ADP/GDP/CDP/UDP => dATP/dGTP/dCTP/dUTP (module M00053, complete in this genome)
(1) ADP => dADP. dADP + Thioredoxin disulfide + H2O <=> Thioredoxin + ADP (R02017, EC 1.17.4.1). Catalysed by ribonucleoside-diphosphate reductase alpha chain: nrdE (ShL2_02013); ribonucleoside-diphosphate reductase beta chain: nrdF (ShL2_02012).
(2) dADP => dATP. ATP + dADP <=> ADP + dATP (R01137, EC 2.7.4.6). Catalysed by nucleoside-diphosphate kinase: ndk.
(3) New starting compound: GDP => dGDP. dGDP + Thioredoxin disulfide + H2O <=> GDP + Thioredoxin (R02019, EC 1.17.4.1). Catalysed by ribonucleoside-diphosphate reductase alpha chain: nrdE; ribonucleoside-diphosphate reductase beta chain: nrdF.
(4) dGDP => dGTP. ATP + dGDP <=> ADP + dGTP (R01857, EC 2.7.4.6). Catalysed by nucleoside-diphosphate kinase: ndk.
(5) New starting compound: CDP => dCDP. dCDP + Thioredoxin disulfide + H2O <=> Thioredoxin + CDP (R02024, EC 1.17.4.1). Catalysed by ribonucleoside-diphosphate reductase alpha chain: nrdE; ribonucleoside-diphosphate reductase beta chain: nrdF.
(6) dCDP <=> dCTP. ATP + dCDP <=> ADP + dCTP (R02326, EC 2.7.4.6). Catalysed by nucleoside-diphosphate kinase: ndk.
(7) New starting compound: UDP => dUDP. dUDP + Thioredoxin disulfide + H2O <=> Thioredoxin + UDP (R02018, EC 1.17.4.1). Catalysed by ribonucleoside-diphosphate reductase alpha chain: nrdE; ribonucleoside-diphosphate reductase beta chain: nrdF.
(8) dUDP <=> dUTP. ATP + dUDP <=> ADP + dUTP (R02331, EC 2.7.4.6). Catalysed by nucleoside-diphosphate kinase: ndk.

## De novo pyrimidine biosynthesis, glutamine (+ PRPP) => UMP (module M00051, partly present)
(1) L-Glutamine => Carbamoyl phosphate. 2 ATP + L-Glutamine + HCO3- + H2O <=> 2 ADP + Orthophosphate + L-Glutamate + Carbamoyl phosphate (R00575, EC 6.3.5.5). Catalysed by carbamoyl-phosphate synthase large subunit: carB (ShL2_01643); carbamoyl-phosphate synthase small subunit: pyrAA (ShL2_01644).
(2) Carbamoyl phosphate => N-Carbamoyl-L-aspartate. Carbamoyl phosphate + L-Aspartate <=> Orthophosphate + N-Carbamoyl-L-aspartate (R01397, EC 2.1.3.2). Catalysed by aspartate carbamoyltransferase catalytic subunit: pyrB (ShL2_01646).
(3) N-Carbamoyl-L-aspartate <=> (S)-Dihydroorotate. (S)-Dihydroorotate + H2O <=> N-Carbamoyl-L-aspartate (R01993, EC 3.5.2.3). Catalysed by dihydroorotase: pyrC (ShL2_01645).
(4) (S)-Dihydroorotate <=> Orotate. (S)-Dihydroorotate + Fumarate <=> Orotate + Succinate (R01867, EC 1.3.98.1). Catalysed by dihydroorotate dehydrogenase (fumarate): pyrD (ShL2_00375).
(5) Orotate + 5-Phospho-alpha-D-ribose 1-diphosphate <=> Orotidine 5'-phosphate. Orotidine 5'-phosphate + Diphosphate <=> Orotate + 5-Phospho-alpha-D-ribose 1-diphosphate (R01870, EC 2.4.2.10). Catalysed by orotate phosphoribosyltransferase: pyrE (ShL2_01641).
(6) Orotidine 5'-phosphate => UMP. Orotidine 5'-phosphate <=> UMP + CO2 (R00965, EC 4.1.1.23). Catalysed by orotidine-5'-phosphate decarboxylase: pyrF (ShL2_01642).

## Pyrimidine deoxyribonucleotide biosynthesis, UDP => dTTP (module M00938, partly present)
(1) UDP => dUDP. Reaction R02018 (nrdE, nrdF), as in step 7 of module M00053.
(2) dUDP <=> dUTP. Reaction R02331 (ndk), as in step 8 of module M00053.
(3) dUTP => dUMP. Reaction R02100. No gene is listed for this step.
(4) dUMP => dTMP. dUMP + 5,10-Methylenetetrahydrofolate <=> Dihydrofolate + dTMP (R02101, EC 2.1.1.45). Catalysed by thymidylate synthase: thyA (ShL2_01363).
(5) dTMP => dTDP. ATP + dTMP <=> ADP + dTDP (R02094, EC 2.7.4.9). Catalysed by dTMP kinase: tmk (ShL2_02314).
(6) dTDP <=> dTTP. ATP + dTDP <=> ADP + dTTP (R02093, EC 2.7.4.6). Catalysed by nucleoside-diphosphate kinase: ndk.

## Further reactions
Uracil => UMP. UMP + Diphosphate <=> Uracil + 5-Phospho-alpha-D-ribose 1-diphosphate (R00966, EC 2.4.2.9). Catalysed by uracil phosphoribosyltransferase: upp (ShL2_00814); pyrimidine operon attenuation protein / uracil phosphoribosyltransferase: pyrR (ShL2_01648).
UMP => Uridine. UMP + H2O <=> Uridine + Orthophosphate (R00963, EC 3.1.3.5). Catalysed by 2',3'-cyclic-nucleotide 2'-phosphodiesterase / 3'-nucleotidase / 5'-nucleotidase: sasH (ShL2_02238).
Uridine => UMP. ATP + Uridine <=> ADP + UMP (R00964, EC 2.7.1.48). Catalysed by uridine kinase: udk (ShL2_01190).
Uridine => UMP. UTP + Uridine <=> UDP + UMP (R00967). Catalysed by uridine kinase: udk.
Uridine => UMP. GTP + Uridine <=> GDP + UMP (R00968, EC 2.7.1.48). Catalysed by uridine kinase: udk.
Uridine => UMP. ITP + Uridine <=> IDP + UMP (R00970). Catalysed by uridine kinase: udk.
Uridine <=> Uracil. Uridine + Orthophosphate <=> Uracil + alpha-D-Ribose 1-phosphate (R01876, EC 2.4.2.2). Catalysed by pyrimidine-nucleoside phosphorylase: pdp (ShL2_00789).
Uridine => UMP. dGTP + Uridine <=> dGDP + UMP (R01880). Catalysed by uridine kinase: udk.
Uridine => UMP. dTTP + Uridine <=> dTDP + UMP (R02097). Catalysed by uridine kinase: udk.
Uridine => UMP. dCTP + Uridine <=> dCDP + UMP (R02327). Catalysed by uridine kinase: udk.
Uridine => UMP. dUTP + Uridine <=> dUDP + UMP (R02332). Catalysed by uridine kinase: udk.
dUMP => dUDP. ATP + dUMP <=> ADP + dUDP (R02098, EC 2.7.4.9). Catalysed by dTMP kinase: tmk.
dUMP => Deoxyuridine. dUMP + H2O <=> Deoxyuridine + Orthophosphate (R02102, EC 3.1.3.5). Catalysed by 2',3'-cyclic-nucleotide 2'-phosphodiesterase / 3'-nucleotidase / 5'-nucleotidase: sasH.
Deoxyuridine => dUMP. ATP + Deoxyuridine <=> ADP + dUMP (R02099, EC 2.7.1.21). Catalysed by thymidine kinase: tdk (ShL2_00807).
Deoxyuridine <=> Uracil. Deoxyuridine + Orthophosphate <=> Uracil + 2-Deoxy-D-ribose 1-phosphate (R02484, EC 2.4.2.2). Catalysed by pyrimidine-nucleoside phosphorylase: pdp.
dTMP => Thymidine. dTMP + H2O <=> Thymidine + Orthophosphate (R01569, EC 3.1.3.5). Catalysed by 2',3'-cyclic-nucleotide 2'-phosphodiesterase / 3'-nucleotidase / 5'-nucleotidase: sasH.
Thymidine => dTMP. ATP + Thymidine <=> ADP + dTMP (R01567, EC 2.7.1.21). Catalysed by thymidine kinase: tdk.
Thymidine <=> Thymine + 2-Deoxy-D-ribose 1-phosphate. Thymidine + Orthophosphate <=> Thymine + 2-Deoxy-D-ribose 1-phosphate (R01570, EC 2.4.2.2). Catalysed by pyrimidine-nucleoside phosphorylase: pdp.
Cytosine <=> Cytidine. Cytidine + Orthophosphate <=> Cytosine + alpha-D-Ribose 1-phosphate (R02296, EC 2.4.2.2). Catalysed by pyrimidine-nucleoside phosphorylase: pdp.
Cytidine => CMP. ATP + Cytidine <=> ADP + CMP (R00513, EC 2.7.1.48). Catalysed by uridine kinase: udk.
CMP => Cytidine. CMP + H2O <=> Cytidine + Orthophosphate (R00511, EC 3.1.3.5). Catalysed by 2',3'-cyclic-nucleotide 2'-phosphodiesterase / 3'-nucleotidase / 5'-nucleotidase: sasH.
Cytidine => CMP. UTP + Cytidine <=> UDP + CMP (R00516). Catalysed by uridine kinase: udk.
CMP <=> CDP. ATP + CMP <=> ADP + CDP (R00512, EC 2.7.4.25). Catalysed by CMP/dCMP kinase: cmk (ShL2_01319).
dCMP => dUMP. dCMP + H2O <=> dUMP + Ammonia (R01663, EC 3.5.4.12). Catalysed by dCMP deaminase: comEB (ShL2_01209).
dCMP => Deoxycytidine. dCMP + H2O <=> Deoxycytidine + Orthophosphate (R01664, EC 3.1.3.5). Catalysed by 2',3'-cyclic-nucleotide 2'-phosphodiesterase / 3'-nucleotidase / 5'-nucleotidase: sasH.
Deoxycytidine => dCMP. ATP + Deoxycytidine <=> ADP + dCMP (R01666, EC 2.7.1.74). Catalysed by deoxyadenosine/deoxycytidine kinase: ShL2_02226.
dCMP <=> dCDP. ATP + dCMP <=> ADP + dCDP (R01665, EC 2.7.4.25). Catalysed by CMP/dCMP kinase: cmk.
2'-Deoxy-5-hydroxymethylcytidine-5'-diphosphate => 2'-Deoxy-5-hydroxymethylcytidine-5'-triphosphate. 2'-Deoxy-5-hydroxymethylcytidine-5'-diphosphate + ATP <=> 2'-Deoxy-5-hydroxymethylcytidine-5'-triphosphate + ADP (R00139, EC 2.7.4.6). Catalysed by nucleoside-diphosphate kinase: ndk.
Deoxycytidine => Deoxyuridine. Deoxycytidine + H2O <=> Deoxyuridine + Ammonia (R02485, EC 3.5.4.5). Catalysed by cytidine deaminase: cdd (ShL2_01230).
Cytidine => CMP. GTP + Cytidine <=> GDP + CMP (R00517, EC 2.7.1.48). Catalysed by uridine kinase: udk.
Cytidine => CMP. dATP + Cytidine <=> dADP + CMP (R01548). Catalysed by uridine kinase: udk.
Cytidine => Uridine. Cytidine + H2O <=> Uridine + Ammonia (R01878, EC 3.5.4.5). Catalysed by cytidine deaminase: cdd.
Cytidine => CMP. dGTP + Cytidine <=> dGDP + CMP (R02091). Catalysed by uridine kinase: udk.
Cytidine => CMP. dCTP + Cytidine <=> dCDP + CMP (R02371). Catalysed by uridine kinase: udk.
Cytidine => CMP. dUTP + Cytidine <=> dUDP + CMP (R02372). Catalysed by uridine kinase: udk.
2',3'-Cyclic UMP => 3'-UMP. 2',3'-Cyclic UMP + H2O <=> 3'-UMP (R03538, EC 3.1.4.16). Catalysed by 2',3'-cyclic-nucleotide 2'-phosphodiesterase / 3'-nucleotidase: ushA (ShL2_00234); 2',3'-cyclic-nucleotide 2'-phosphodiesterase / 3'-nucleotidase / 5'-nucleotidase: sasH; 2',3'-cyclic-nucleotide 2'-phosphodiesterase: ShL2_01555.
3'-UMP => Uridine. 3'-UMP + H2O <=> Uridine + Orthophosphate (R01877, EC 3.1.3.6). Catalysed by 2',3'-cyclic-nucleotide 2'-phosphodiesterase / 3'-nucleotidase: ushA; 2',3'-cyclic-nucleotide 2'-phosphodiesterase / 3'-nucleotidase / 5'-nucleotidase: sasH.
2',3'-Cyclic CMP => 3'-CMP. 2',3'-Cyclic CMP + H2O <=> 3'-CMP (R03929, EC 3.1.4.16). Catalysed by 2',3'-cyclic-nucleotide 2'-phosphodiesterase / 3'-nucleotidase: ushA; 2',3'-cyclic-nucleotide 2'-phosphodiesterase / 3'-nucleotidase / 5'-nucleotidase: sasH; 2',3'-cyclic-nucleotide 2'-phosphodiesterase: ShL2_01555.
3'-CMP => Cytidine. 3'-CMP + H2O <=> Cytidine + Orthophosphate (R02370, EC 3.1.3.6). Catalysed by 2',3'-cyclic-nucleotide 2'-phosphodiesterase / 3'-nucleotidase: ushA; 2',3'-cyclic-nucleotide 2'-phosphodiesterase / 3'-nucleotidase / 5'-nucleotidase: sasH.

## Modules complete in this genome
Pyrimidine ribonucleotide biosynthesis, UMP => UDP/UTP,CDP/CTP (M00052)
Deoxyribonucleotide biosynthesis, ADP/GDP/CDP/UDP => dATP/dGTP/dCTP/dUTP (M00053)
